One subsystem of 1177574.116 (emmamglass/ProbioticsAndWomensHealth), a genome-scale metabolic model of Prevotella jejuni: 9 reactions and 10 genes.
The model file names no subsystems; reactions are grouped by the subsystem or pathway that their identifiers have in BiGG, VMH, KEGG or MetaCyc, so a group may be only a fragment of its pathway.
The model names genes by KEGG entries, such as pje:CRM71_11295. These are probably homologs, not this organism's own genes.

1. 5-fluorouridine:phosphate alpha-D-ribosyltransferase, EC 2.4.2.3
   5-FU + Ribose 1-phosphate -> 5-Fluorouridine + Phosphate  (cytosol)
   Genes: pje:CRM71_11295

2. ATP:5-fluorouridine 5'-phosphotransferase, EC 2.7.1.48
   ATP + 5-Fluorouridine <-> 5-Fluorouridine monophosphate + ADP + H+  (cytosol)
   Genes: pje:CRM71_15000 or pje:CRM71_07885

3. 5'-deoxy-5-fluorocytidine aminohydrolase, EC 3.5.4.5
   5'-Deoxy-5-fluorocytidine + H2O + H+ <-> Doxifluridine + NH3  (cytosol)
   Genes: pje:CRM71_08020 or dau:Daud_2046

4. 6-Methylthiopurine 5'-Monophosphate Ribonucleotide:Diphosphate Phospho-D-Ribosyltransferase, EC 2.4.2.8
   6-Methylmercaptopurine + PRPP <-> 6-Methylthioinosine-5'-monophosphate + PPi + H+  (cytosol)
   Genes: paeu:BN889_05176 or pje:CRM71_02060

5. 6-Thioinosine 5'-Monophosphate:Diphosphate Phospho-D-Ribosyltransferase, EC 2.4.2.8
   Mercaptopurine + PRPP <-> 6-Thioinosine 5'-monophosphate + PPi + H+  (cytosol)
   Genes: paeu:BN889_05176 or pje:CRM71_02060

6. 6-thioinosine 5'-monophosphate:NAD+ oxidoreductase, EC 1.1.1.205
   H2O + NAD + 6-Thioinosine 5'-monophosphate <-> 6-Thioxanthine 5'-monophosphate + NADH + H+  (cytosol)
   Genes: pje:CRM71_06975

7. 6-Thioxanthine 5'-Monophosphate:L-Glutamine Amido-Ligase (Amp-Forming), EC 6.3.5.2
   H2O + ATP + L-Glutamine + 6-Thioxanthine 5'-monophosphate <-> 6-Thioguanosine monophosphate + PPi + AMP + L-Glutamate + 3 H+  (cytosol)
   Genes: pje:CRM71_05040

8. 6-Thioguanosine Monophosphate:Diphosphate Phospho-D-Ribosyltransferase, EC 2.4.2.8
   Thioguanine + PRPP <-> 6-Thioguanosine monophosphate + PPi + H+  (cytosol)
   Genes: paeu:BN889_05176 or pje:CRM71_02060

9. ATP:5-fluorodeoxyuridine 5'-phosphotransferase, EC 2.7.1.21
   Floxuridine + ATP <-> 5-Fluorodeoxyuridine monophosphate + ADP + H+  (cytosol)
   Genes: pje:CRM71_02290

Genes: pje:CRM71_11295, pje:CRM71_08020, dau:Daud_2046, paeu:BN889_05176, pje:CRM71_02060, pje:CRM71_15000, pje:CRM71_07885, pje:CRM71_02290, pje:CRM71_06975, pje:CRM71_05040

Subsystem: Drug metabolism - other enzymes